# Phosphatidylethanolamine Biosynthesis PE(18:2(9Z,12Z)/22:6(4Z,7Z,10Z,13Z,16Z,19Z)) (SMP0071507, PW072523)

Organism: Mus musculus
Category: Metabolite Pathway / Metabolic
Propagated by homology from PW016185

## Description
Phosphatidylethanolamines (PE) are a class of phospholipids that incorporate a phosphoric acid headgroup into a diacylglycerol backbone. They are the second most abundant phospholipid in eukaryotic cell membranes, and contrary to phosphatidylcholine, it is concentrated with phosphatidylserine in the cell membrane's inner leaflet. In the visualization, all enzymes that are dark green in colour are membrane-localized. The first pathway synthesizes phosphatidylethanolamine from ethanolamine via the Kennedy pathway. First, the cytosol-localized enzyme choline/ethanolamine kinase catalyzes the conversion of choline into phosphocholine. Second, choline-phosphate cytidylyltransferase, localized to the endoplasmic reticulum membrane, catalyzes the conversion of phosphocholine to CDP-choline. Last, choline/ethanolaminephosphotransferase catalyzes phosphatidylcholine biosynthesis from CDP-choline. It requires either magnesium or manganese ions as cofactors. Phosphatidylethanolamine is also synthesized from phosphatidylserine at the mitochondrial inner membrane by phosphatidylserine decarboxylase. Phosphatidylserine, itself, is synthesized using a base-exchange reaction with phosphatidylcholine. This reaction is catalyzed by phosphatidylserine synthase which is located in the endoplasmic reticulum membrane.

## Proteins
Phosphatidylserine synthase 1 (Ptdss1, Q99LH2); Ethanolamine-phosphate cytidylyltransferase (Pcyt2, Q922E4); Choline kinase alpha (Chka, O54804); Choline/ethanolaminephosphotransferase 1 (Cept1, Q8BGS7); Phosphatidylserine decarboxylase proenzyme, mitochondrial (Pisd, Q8BSF4)

## Metabolites
Adenosine diphosphate; Adenosine triphosphate; CDP-Ethanolamine; Carbon dioxide; Choline; Cytidine monophosphate; Cytidine triphosphate; DG(18:2(9Z,12Z)/22:6(4Z,7Z,10Z,13Z,16Z,19Z)/0:0); Ethanolamine; Hydrogen Ion; L-Serine; O-Phosphoethanolamine; PC(18:2(9Z,12Z)/22:6(4Z,7Z,10Z,13Z,16Z,19Z)); PE(18:2(9Z,12Z)/22:6(4Z,7Z,10Z,13Z,16Z,19Z)); PS(18:2(9Z,12Z)/22:6(4Z,7Z,10Z,13Z,16Z,19Z)); Pyrophosphate

## Steps
1. PC(18:2(9Z,12Z)/22:6(4Z,7Z,10Z,13Z,16Z,19Z)) + L-Serine => PS(18:2(9Z,12Z)/22:6(4Z,7Z,10Z,13Z,16Z,19Z)) + Choline; enzyme: Phosphatidylserine synthase 1 (Ptdss1); EC 2.7.8.-
2. Transport: PS(18:2(9Z,12Z)/22:6(4Z,7Z,10Z,13Z,16Z,19Z)) [Endoplasmic Reticulum Membrane] => PS(18:2(9Z,12Z)/22:6(4Z,7Z,10Z,13Z,16Z,19Z)) [Mitochondrial Inner Membrane]
3. PS(18:2(9Z,12Z)/22:6(4Z,7Z,10Z,13Z,16Z,19Z)) => PE(18:2(9Z,12Z)/22:6(4Z,7Z,10Z,13Z,16Z,19Z)) + Carbon dioxide; enzyme: Phosphatidylserine decarboxylase proenzyme, mitochondrial (Pisd)
4. Transport: PE(18:2(9Z,12Z)/22:6(4Z,7Z,10Z,13Z,16Z,19Z)) [Endoplasmic Reticulum Membrane] => PE(18:2(9Z,12Z)/22:6(4Z,7Z,10Z,13Z,16Z,19Z)) [Mitochondrial Inner Membrane]
5. Ethanolamine + Adenosine triphosphate => Adenosine diphosphate + Hydrogen Ion + O-Phosphoethanolamine; enzyme: Choline kinase alpha (Chka); EC 2.7.1.82
6. Cytidine triphosphate + O-Phosphoethanolamine => CDP-Ethanolamine + Pyrophosphate; enzyme: Ethanolamine-phosphate cytidylyltransferase (Pcyt2); EC 2.7.7.14
7. CDP-Ethanolamine + DG(18:2(9Z,12Z)/22:6(4Z,7Z,10Z,13Z,16Z,19Z)/0:0) => Cytidine monophosphate + PE(18:2(9Z,12Z)/22:6(4Z,7Z,10Z,13Z,16Z,19Z)); enzyme: Choline/ethanolaminephosphotransferase 1 (Cept1)

## Linked pathways
Phosphatidylcholine Biosynthesis via PC(18:2(9Z,12Z)/22:6(4Z,7Z,10Z,13Z,16Z,19Z))

## References
PMID 19468303, PMID 15489334, PMID 15161093, PMID 21183079, PMID 10432300, PMID 16141072, PMID 6862014